1504823.0 (lanl/friendlyNets): Streptomycin biosynthesis
Organism: bacterium LF-3
4 reactions and 5 genes.
The model file names no subsystems; reactions are grouped by the subsystem or pathway that their identifiers have in BiGG, VMH, KEGG or MetaCyc, so a group may be only a fragment of its pathway.

reaction | equation | compartment | EC | gene rule | PMID
rxn01675_c0: dTTP:alpha-D-glucose-1-phosphate thymidylyltransferase | Glucose-1-phosphate + TTP → PPi + dTDPglucose | cytosol | 2.7.7.24 | MDA1353527.1 or MDA1352879.1 | -
rxn01997_c0: dTDPglucose 4,6-hydro-lyase | dTDPglucose → H2O + dTDP-4-oxo-6-deoxy-D-glucose | cytosol | 4.2.1.46 | MDA1353528.1 | -
rxn02000_c0: dTDP-4-dehydro-6-deoxy-D-glucose 3,5-epimerase | dTDP-4-oxo-6-deoxy-D-glucose ⇌ dTDP-4-oxo-L-rhamnose | cytosol | 5.1.3.13 | MDA1353372.1 | -
rxn02003_c0: dTDP-6-deoxy-L-mannose:NADP+ 4-oxidoreductase | dTDP-rhamnose + NADP ⇌ NADPH + H+ + dTDP-4-oxo-L-rhamnose | cytosol | 1.1.1.133 | MDA1354172.1 | -

Genes: MDA1353372.1, MDA1353528.1, MDA1353527.1, MDA1352879.1, MDA1354172.1